Teichoic acid biosynthesis - Streptococcus pyogenes MGAS10270 (serotype M2)
KEGG pathway sph00552
Organism: Streptococcus pyogenes MGAS10270 (serotype M2) (Prokaryotes > Bacteria > Bacilli > Streptococcus)
The steps and any description are KEGG's general ones. This genome's genes are matched to them by orthology.
Class: Metabolism > Glycan biosynthesis and metabolism

Teichoic acids (TAs) are a class of cell surface glycopolymers found in the cell wall of Gram-positive bacteria. They are anionic polymers consisting of glycerol phosphate (GroP) or ribitol phosphate (RboP) repeat units linked by phosphodiester bonds. There are two types of teichoic acids: wall teichoic acid (WTA), which is attached to peptidoglycan by a disaccharide linkage unit, and lipoteichoic acid (LTA), which is attached to the plasma membrane by the Glc-DAG anchor. The repat units of both WTA and LTA may further be modified by glycosyl residues and/or D-alanine esters, generating structural variations.

## Reactions
* di-trans,poly-cis-Undecaprenyl diphosphate => di-trans,poly-cis-Undecaprenyl phosphate. di-trans,poly-cis-Undecaprenyl diphosphate + H2O <=> di-trans,poly-cis-Undecaprenyl phosphate + Orthophosphate (R05627, EC 3.6.1.27). Catalysed by undecaprenyl-diphosphatase: bacA (MGAS10270_Spy0238); undecaprenyl-diphosphatase: MGAS10270_Spy0309.
* D-Alanine + (DAG)1 (Glc)2 (GlcNAc)1 (Gro)2 (*)1 (P)2 => (Ala)1 (DAG)1 (Glc)2 (GlcNAc)1 (Gro)2 (*)1 (P)2. ATP + D-Alanine + G13185 <=> AMP + Diphosphate + G13186 (R12812, EC 6.1.1.13). Catalysed by D-alanine--poly(phosphoribitol) ligase subunit 1: dltA (MGAS10270_Spy1129); membrane protein involved in D-alanine export: MGAS10270_Spy1128; D-alanine transfer protein: dltD (MGAS10270_Spy1126); D-alanine--poly(phosphoribitol) ligase subunit 2: MGAS10270_Spy1127.
* D-Alanine + (DAG)1 (Gal)2 (Glc)1 (Gro)2 (*)1 (P)2 => (Ala)1 (DAG)1 (Gal)2 (Glc)1 (Gro)2 (*)1 (P)2. ATP + D-Alanine + G13192 <=> AMP + Diphosphate + G13193 (R12904, EC 6.1.1.13). Catalysed by D-alanine--poly(phosphoribitol) ligase subunit 1: dltA; membrane protein involved in D-alanine export: MGAS10270_Spy1128; D-alanine transfer protein: dltD; D-alanine--poly(phosphoribitol) ligase subunit 2: MGAS10270_Spy1127.
* UDP-N-acetyl-D-glucosamine + di-trans,poly-cis-Undecaprenyl phosphate => N-Acetyl-alpha-D-glucosaminyl-diphospho-ditrans,octacis-undecaprenol. UDP-N-acetyl-D-glucosamine + di-trans,poly-cis-Undecaprenyl phosphate <=> N-Acetyl-alpha-D-glucosaminyl-diphospho-ditrans,octacis-undecaprenol + UMP (R12859, EC 2.7.8.33). Catalysed by UDP-GlcNAc:undecaprenyl-phosphate/decaprenyl-phosphate GlcNAc-1-phosphate transferase: MGAS10270_Spy0240.
* D-Alanine + alpha-Glycosylated WTA => (Ala)1 (Glc)1 (GlcNAc)1 (Gro)2 (ManNAc)1 (*)1 (P)2 (PP-Und)1. ATP + D-Alanine + alpha-Glycosylated WTA <=> AMP + Diphosphate + G13180 (R12863, EC 6.1.1.13). Catalysed by D-alanine--poly(phosphoribitol) ligase subunit 1: dltA; membrane protein involved in D-alanine export: MGAS10270_Spy1128; D-alanine transfer protein: dltD; D-alanine--poly(phosphoribitol) ligase subunit 2: MGAS10270_Spy1127.
* D-Alanine + beta-Glycosylated WTA => (Ala)1 (Glc)1 (GlcNAc)1 (Gro)1 (ManNAc)1 (Rib-ol)2 (*)1 (P)3 (PP-Und)1. ATP + D-Alanine + beta-Glycosylated WTA <=> AMP + Diphosphate + G13171 (R12867, EC 6.1.1.13). Catalysed by D-alanine--poly(phosphoribitol) ligase subunit 1: dltA; membrane protein involved in D-alanine export: MGAS10270_Spy1128; D-alanine transfer protein: dltD; D-alanine--poly(phosphoribitol) ligase subunit 2: MGAS10270_Spy1127.
* D-Alanine + alpha-O-GlcNAcylated WTA => (Ala)1 (GlcNAc)2 (Gro)2 (ManNAc)1 (Rib-ol)1 (*)1 (P)3 (PP-Und)1. ATP + D-Alanine + alpha-O-GlcNAcylated WTA <=> AMP + Diphosphate + G13175 (R12871, EC 6.1.1.13). Catalysed by D-alanine--poly(phosphoribitol) ligase subunit 1: dltA; membrane protein involved in D-alanine export: MGAS10270_Spy1128; D-alanine transfer protein: dltD; D-alanine--poly(phosphoribitol) ligase subunit 2: MGAS10270_Spy1127.
* D-Alanine + beta-O-GlcNAcylated WTA => (Ala)1 (GlcNAc)2 (Gro)2 (ManNAc)1 (Rib-ol)1 (*)1 (P)3 (PP-Und)1. ATP + D-Alanine + beta-O-GlcNAcylated WTA <=> AMP + Diphosphate + G13177 (R12873, EC 6.1.1.13). Catalysed by D-alanine--poly(phosphoribitol) ligase subunit 1: dltA; membrane protein involved in D-alanine export: MGAS10270_Spy1128; D-alanine transfer protein: dltD; D-alanine--poly(phosphoribitol) ligase subunit 2: MGAS10270_Spy1127.
* D-Alanine + (GlcNAc)2 (Gro)2 (ManNAc)1 (Rib-ol)1 (*)1 (P)3 (PP-Und)1 => (Ala)1 (GlcNAc)2 (Gro)2 (ManNAc)1 (Rib-ol)1 (*)1 (P)3 (PP-Und)1. ATP + D-Alanine + G13178 <=> AMP + Diphosphate + G13179 (R12875, EC 6.1.1.13). Catalysed by D-alanine--poly(phosphoribitol) ligase subunit 1: dltA; membrane protein involved in D-alanine export: MGAS10270_Spy1128; D-alanine transfer protein: dltD; D-alanine--poly(phosphoribitol) ligase subunit 2: MGAS10270_Spy1127.
* Phosphatidylglycerol + Glc2-DAG => GroP-Glc2DAG. Phosphatidylglycerol + Glc2-DAG <=> 1,2-Diacyl-sn-glycerol + GroP-Glc2DAG (R12900, EC 2.7.8.20). Catalysed by lipoteichoic acid synthase: MGAS10270_Spy0677.
* Phosphatidylglycerol + GroP-Glc2DAG => Polyglycerolphosphate lipoteichoic acid. n Phosphatidylglycerol + GroP-Glc2DAG <=> n 1,2-Diacyl-sn-glycerol + Polyglycerolphosphate lipoteichoic acid (R12901). Catalysed by lipoteichoic acid synthase: MGAS10270_Spy0677.
* UDP-D-glucose + 1,2-Diacyl-sn-glycerol => alpha-Glc-DAG. UDP-D-glucose + 1,2-Diacyl-sn-glycerol <=> UDP + alpha-Glc-DAG (R12902, EC 2.4.1.337). Catalysed by 1,2-diacylglycerol 3-alpha-glucosyltransferase: MGAS10270_Spy0427.
* Phosphatidylglycerol + GroP-Gal-Glc-DAG => Polyglycerolphosphate lipoteichoic acid. n Phosphatidylglycerol + GroP-Gal-Glc-DAG <=> n 1,2-Diacyl-sn-glycerol + Polyglycerolphosphate lipoteichoic acid (R12813). Catalysed by lipoteichoic acid synthase: MGAS10270_Spy0677.

## Other genes on the map
* lytR (MGAS10270_Spy1541): Transcriptional regulator, LytR family [K01005; EC 2.7.8.-]
* MGAS10270_Spy1156: Transcriptional regulator, LytR family [K01005; EC 2.7.8.-]
